1122979.3 (emmamglass/bacterialvaginosis_interactions): Riboflavin metabolism
Organism: Prevotella amnii DSM 23384 = JCM 14753
11 reactions and 10 genes.
The model file names no subsystems; reactions are grouped by the subsystem or pathway that their identifiers have in BiGG, VMH, KEGG or MetaCyc, so a group may be only a fragment of its pathway.
Identifiers like pit:PIN17_A0657 are KEGG genes, often of other species, which seem to stand in for this genome's matching genes.

- 5-Amino-6--5-phosphoribitylaminouracil + NADP ⇌ NADPH + H+ + 5-Amino-6--5-phosphoribosylaminouracil in the cytosol. 5-Amino-6-(5-Phosphoribitylamino)Uracil:Nadp+ 1'-Oxidoreductase (EC 1.1.1.193), encoded by pit:PIN17_A0657.
- H2O + 5-Amino-6--5-phosphoribitylaminouracil → Phosphate + 4--1-D-Ribitylamino-5-aminouracil in the cytosol. 5-amino-6-(5-phosphoribitylamino)uracil phosphatase (EC 3.1.3.-, 3.1.3.104), encoded by pmv:PMCN06_2158 or vig:BKP57_17365 or pchi:PC41400_25605.
- 4--1-D-Ribitylamino-5-aminouracil + 3-4-dihydroxy-2-butanone4-phosphate → 6-7-Dimethyl-8--1-D-ribityllumazine + 2 H2O + Phosphate + H+ in the cytosol. 5-amino-6-(D-ribitylamino)uracil butanedionetransferase (EC 2.5.1.78), encoded by pfus:ADJ77_09565.
- H+ + 2 6-7-Dimethyl-8--1-D-ribityllumazine → Riboflavin + 4--1-D-Ribitylamino-5-aminouracil in the cytosol. 6,7-Dimethyl-8-(1-D-ribityl)lumazine:6,7-dimethyl-8-(1-D-ribityl) (EC 2.5.1.9), encoded by pmz:HMPREF0659_A6707.
- Riboflavin + ATP ⇌ FMN + ADP in the cytosol. ATP:riboflavin 5'-phosphotransferase (EC 2.7.1.26), encoded by pje:CRM71_12550 or sbr:SY1_23010.
- ATP + FMN → PPi + FAD in the cytosol. ATP:FMN adenylyltransferase (EC 2.7.7.2), encoded by pje:CRM71_12550 or sbr:SY1_23010.
- H2O + FMN → Phosphate + H+ + Riboflavin in the cytosol. Fmn Hydrolase (EC 3.1.3.-, 3.1.3.102, 3.1.3.2), encoded by pmv:PMCN06_2158.
- D-Ribulose5-phosphate → Formate + H+ + 3-4-dihydroxy-2-butanone4-phosphate in the cytosol. 3,4-Dihydroxy-2-butanone 4-phosphate synthase (EC 4.1.99.12), encoded by pmz:HMPREF0659_A5402 or dvu:DVU1775.
- 3 H2O + GTP → PPi + Formate + 3 H+ + 2,5-Diamino-6-(5'-phosphoribosylamino)-4-pyrimidineone in the cytosol. GTP 7,8-8,9-dihydrolase (diphosphate-forming) (EC 3.5.4.25), encoded by pmz:HMPREF0659_A5402.
- 2,5-Diamino-6-(5'-phosphoribosylamino)-4-pyrimidineone + H2O + H+ → 5-Amino-6--5-phosphoribosylaminouracil + NH3 in the cytosol. 2,5-Diamino-6-hydroxy-4-(5-phosphoribosylamino)-pyrimidine 2-aminohydrolase (EC 3.5.4.26), encoded by pit:PIN17_A0657.
- FAD + H2O → FMN + AMP + 2 H+ in the cytosol. FAD nucleotidohydrolase (EC 3.6.1.18, 3.6.1.9), no gene assigned.